One subsystem of AGORA2 Salmonella enterica subsp enterica serovar Newport str CVM 19449, a genome-scale metabolic model of Salmonella enterica subsp enterica serovar Newport str CVM 19449, version 2.01: 19 reactions and 30 genes.

reaction | equation | compartment | EC | gene rule | PMID
L-aspartate oxidase | L-aspartate + Water + O2 -> Hydrogen peroxide + Ammonium + Oxaloacetate | cytosol | 1.4.3.16 | SEEN449_RS26580 or WP_000989165.1 | -
L-aspartate oxidase | L-aspartate + Fumarate -> proton + Iminoaspartate + Succinate | cytosol | 1.4.3.16 | - | -
quinolinate synthase | Dihydroxyacetone phosphate + Iminoaspartate -> 2 Water + hydrogenphosphate + quinolinate(2-) | cytosol | 4.1.99.- | 796736.3.316.peg | -
Nicotinate-Nucleotide Diphosphorylase (Carboxylating) | 2 proton + 5-Phospho-alpha-D-ribose 1-diphosphate + quinolinate(2-) -> Carbon dioxide + Nicotinate D-ribonucleotide + Diphosphate | cytosol | 2.4.2.19 | 796736.3.1310.peg | -
Nicotinate-Nucleotide Adenylyltransferase | ATP + proton + Nicotinate D-ribonucleotide -> Deamino-NAD+ + Diphosphate | cytosol | 2.7.7.1, 2.7.7.18 | 796736.3.1750.peg | -
NAD synthase (nh3) | ATP + Deamino-NAD+ + Ammonium -> AMP + proton + Nicotinamide adenine dinucleotide + Diphosphate | cytosol | 6.3.1.5, 6.3.5.1 | 796736.3.4418.peg | -
NAD Synthase (Glutamine-Hydrolysing) | ATP + Deamino-NAD+ + L-glutamine + Water -> AMP + L-glutamate + proton + Nicotinamide adenine dinucleotide + Diphosphate | cytosol | 6.3.5.1 | WP_000970057.1 | -
Nicotinate-nucleotide dimethylbenzimidazole phosphoribosyltransferase | 5,6-Dimethylbenzimidazole + Nicotinate D-ribonucleotide -> N1-(5-Phospho-alpha-D-ribosyl)-5,6-dimethylbenzimidazole + proton + Nicotinate | cytosol | 2.4.2.21 | WP_001193977.1 or SEEN449_RS37035 | -
NAPRTase | proton + Nicotinate + 5-Phospho-alpha-D-ribose 1-diphosphate -> Nicotinate D-ribonucleotide + Diphosphate | cytosol | 2.4.2.11 | SEEN449_RS45070 or WP_000191406.1 | -
Nicotinate D-Ribonucleotide Phosphohydrolase | Water + Nicotinate D-ribonucleotide -> Nicotinate D-ribonucleoside + hydrogenphosphate | cytosol | 3.1.3.-, 3.1.3.5 | SEEN449_RS35480 or SEEN449_RS29250 or SEEN449_RS30350 | -
nucleotide phosphatase | proton + Nicotinate + alpha-D-Ribose 1-phosphate <-> Nicotinate D-ribonucleoside + hydrogenphosphate | cytosol | 2.4.2.1 | SEEN449_RS26810 or (WP_001119762.1 or WP_000224864.1) | -
L-aspartate oxidase | L-aspartate + O2 -> Hydrogen peroxide + proton + Iminoaspartate | cytosol | 1.4.3.16 | 796736.3.607.peg | -
NAD Kinase | ATP + Nicotinamide adenine dinucleotide -> ADP + proton + Nicotinamide adenine dinucleotide phosphate | cytosol | 2.7.1.23 | SEEN449_RS45575 or SEEN449_RS24620 | -
NAD kinase (dTTP) | dTTP + Nicotinamide adenine dinucleotide -> dTDP + proton + Nicotinamide adenine dinucleotide phosphate | cytosol | 2.7.1.23 | SEEN449_RS45575 or SEEN449_RS24620 | -
nicotinamide-nucleotide adenylyltransferase | ATP + proton + NMN -> Nicotinamide adenine dinucleotide + Diphosphate | cytosol | 2.7.7.1, 2.7.7.18 | SEEN449_RS26860 or WP_000040079.1 or SEEN449_RS31865 | -
NMN phosphatase | ADP + proton + NMN -> ATP + N-Ribosylnicotinamide | cytosol | 3.1.3.2 | SEEN449_RS26860 or SEEN449_RS29305 | -
Purine-Nucleoside Phosphorylase | hydrogenphosphate + N-Ribosylnicotinamide <-> proton + Nicotinamide + alpha-D-Ribose 1-phosphate | cytosol | 2.4.2.-, 2.4.2.1 | SEEN449_RS26810 or (WP_001119762.1 or WP_000224864.1) | -
nicotinamidase | Water + Nicotinamide -> Nicotinate + Ammonium | cytosol | 3.5.1.19 | SEEN449_RS44395 | -
NAD(P) transhydrogenase (B-specific) | Nicotinamide adenine dinucleotide + Nicotinamide adenine dinucleotide phosphate - reduced <-> Nicotinamide adenine dinucleotide - reduced + Nicotinamide adenine dinucleotide phosphate | cytosol | 1.6.1.1 | (WP_001120789.1 or SEEN449_RS30450) or SEEN449_RS27210 or (WP_000014056.1 or SEEN449_RS27215) | -

Genes: SEEN449_RS26580, WP_000989165.1, 796736.3.607.peg, SEEN449_RS45575, SEEN449_RS24620, 796736.3.4418.peg, WP_000970057.1, SEEN449_RS45070, WP_000191406.1, SEEN449_RS26860, WP_000040079.1, SEEN449_RS31865, SEEN449_RS29305, SEEN449_RS44395, 796736.3.1750.peg, WP_001193977.1, SEEN449_RS37035, 796736.3.1310.peg, SEEN449_RS26810, WP_001119762.1, WP_000224864.1, SEEN449_RS35480, SEEN449_RS29250, SEEN449_RS30350, 796736.3.316.peg, WP_001120789.1, SEEN449_RS30450, SEEN449_RS27210, WP_000014056.1, SEEN449_RS27215

Subsystem: NAD metabolism